Transport, extracellular in an organism or community that the file does not name
Subsystem of SRR9274796.asm1 (Gibbons-Lab/2021_microbiome_course_data), a genome-scale metabolic model of an organism or community that the file does not name. It holds 48 reactions and 30 genes.
The model file names no subsystems; reactions are grouped by the subsystem or pathway that their identifiers have in BiGG, VMH, KEGG or MetaCyc, so a group may be only a fragment of its pathway.

reaction | equation | compartment | EC | gene rule | PMID
L arabinitol transport via passive diffusion | L Arabinitol [extracellular space] <=> L Arabinitol [cytosol] | several | - | - | -
4 aminobutyrate reversible transport in via proton symport | 4-Aminobutanoate [extracellular space] + H+ [extracellular space] => 4-Aminobutanoate [cytosol] + H+ [cytosol] | several | - | k141_39_24 | -
Acetaldehyde reversible transport | Acetaldehyde [extracellular space] <=> Acetaldehyde [cytosol] | several | - | none (spontaneous) | -
N-acetyl-D-mannosamine transport via PTS | N-Acetyl-D-mannosamine [extracellular space] + Phosphoenolpyruvate [cytosol] => N-Acetyl-D-mannosamine 6-phosphate [cytosol] + Pyruvate [cytosol] | several | - | k141_13_119 | -
N-acetylneuraminate proton symport | N-Acetylneuraminate [extracellular space] + H+ [extracellular space] => N-Acetylneuraminate [cytosol] + H+ [cytosol] | several | - | k141_72_31 | -
2 oxoglutarate reversible transport via symport | 2-Oxoglutarate [extracellular space] + H+ [extracellular space] => 2-Oxoglutarate [cytosol] + H+ [cytosol] | several | - | k141_56_75 | -
L alanine reversible transport via proton symport | L-Alanine [extracellular space] + H+ [extracellular space] => L-Alanine [cytosol] + H+ [cytosol] | several | - | k141_15_36 | -
Alanine-Sodium symporter | L-Alanine [extracellular space] + Sodium [extracellular space] => L-Alanine [cytosol] + Sodium [cytosol] | several | - | k141_15_36 or k141_40_53 or k141_54_172 | -
L arganine reversible transport via proton symport | L-Arginine [extracellular space] + H+ [extracellular space] => L-Arginine [cytosol] + H+ [cytosol] | several | - | k141_39_24 or k141_54_172 | -
ARGtiDF | L-Arginine [extracellular space] <=> L-Arginine [cytosol] | several | - | k141_40_53 or k141_54_172 | -
Benzoate transport (diffusion) | Benzoate [extracellular space] <=> Benzoate [cytosol] | several | - | none (spontaneous) | -
CAATPS | ATP [cytosol] + 2 Calcium [cytosol] + H2O [cytosol] => ADP [cytosol] + 2 Calcium [extracellular space] + H+ [extracellular space] + Phosphate [cytosol] | several | - | k141_54_60 | -
CO2 transporter via diffusion | CO2 [extracellular space] <=> CO2 [cytosol] | several | - | none (spontaneous) | -
Deoxyribose transport via ABC system | ATP [cytosol] + Deoxyribose [extracellular space] + H2O [cytosol] => ADP [cytosol] + Deoxyribose [cytosol] + H+ [cytosol] + Phosphate [cytosol] | several | - | k141_22_77 and k141_56_94 and k141_56_97 | -
Ethanolamine transport via diffusion  extracellular | Ethanolamine [extracellular space] <=> Ethanolamine [cytosol] | several | - | - | -
Iron  II  transport | Fe2+ [extracellular space] => Fe2+ [cytosol] | several | - | k141_62_49 | -
Transport of N-Formimidoyl-L-Glutamate | N-Formimidoyl-L-glutamate [cytosol] <=> N-Formimidoyl-L-glutamate [extracellular space] | several | - | - | -
Formate transport via diffusion | Formate [cytosol] => Formate [extracellular space] | several | - | k141_54_51 | -
Glycoaldehydye reversible transport | Glycolaldehyde [extracellular space] <=> Glycolaldehyde [cytosol] | several | - | - | -
Glyceraldehyde facilitated diffusion | D-Glyceraldehyde [extracellular space] <=> D-Glyceraldehyde [cytosol] | several | - | k141_13_118 | -
Glycolate transport via diffusion | Glycolate [extracellular space] <=> Glycolate [cytosol] | several | - | - | -
Glycerol transport via channel | Glycerol [cytosol] <=> Glycerol [extracellular space] | several | - | k141_13_118 | -
Glycine reversible transport via proton symport | Glycine [extracellular space] + H+ [extracellular space] => Glycine [cytosol] + H+ [cytosol] | several | - | k141_15_36 or k141_15_40 | -
Guanine reversible transport via proton symport | Guanine [extracellular space] + H+ [extracellular space] => Guanine [cytosol] + H+ [cytosol] | several | - | k141_23_7 | -
H2O transport via diffusion | H2O [extracellular space] <=> H2O [cytosol] | several | - | k141_13_118 or k141_26_29 (can also be spontaneous) | -
Hypoxanthine reversible transport via proton symport | H+ [extracellular space] + Hypoxanthine [extracellular space] => H+ [cytosol] + Hypoxanthine [cytosol] | several | - | k141_23_7 | -
Potassium reversible transport  via proton symport | H+ [extracellular space] + Potassium [extracellular space] => H+ [cytosol] + Potassium [cytosol] | several | - | k141_54_68 or k141_54_69 or (k141_54_68 and k141_54_69) | -
L lysine reversible transport via proton symport | H+ [extracellular space] + L-Lysine [extracellular space] => H+ [cytosol] + L-Lysine [cytosol] | several | - | k141_39_24 | -
LYStiDF | L-Lysine [extracellular space] <=> L-Lysine [cytosol] | several | - | k141_26_5 or k141_39_24 or k141_40_53 or k141_54_172 | -
Maltotetraose transport via ABC system | ATP [cytosol] + H2O [cytosol] + Maltotetraose [extracellular space] => ADP [cytosol] + H+ [cytosol] + Maltotetraose [cytosol] + Phosphate [cytosol] | several | 3.6.3 | k141_22_131 | -
Maltose transport in via proton symport | H+ [extracellular space] + Maltose [extracellular space] => H+ [cytosol] + Maltose [cytosol] | several | - | k141_72_31 | -
D mannose transport in via proton symport | H+ [extracellular space] + D-Mannose [extracellular space] => H+ [cytosol] + D-Mannose [cytosol] | several | - | k141_17_66 or k141_22_139 or k141_72_31 or k141_9_15 | -
Sodium proton antiporter  HNA is 11 | H+ [extracellular space] + Sodium [cytosol] => H+ [cytosol] + Sodium [extracellular space] | several | - | k141_10_6 or k141_11_23 | -
Nicotinamide acid uptake | Nicotinamide [extracellular space] <=> Nicotinamide [cytosol] | several | - | - | -
Ammonia reversible transport | Ammonium [extracellular space] <=> Ammonium [cytosol] | several | - | k141_13_143 | -
Phenylacetaldehyde transport  extracellular | Phenylacetaldehyde [cytosol] <=> Phenylacetaldehyde [extracellular space] | several | - | - | -
Heme transport | Protoheme [extracellular space] <=> Protoheme [cytosol] | several | - | - | -
Phosphate reversible transport via symport | H+ [extracellular space] + Phosphate [extracellular space] => H+ [cytosol] + Phosphate [cytosol] | several | - | k141_11_65 | -
L proline reversible transport via proton symport | H+ [extracellular space] + L-Proline [extracellular space] => H+ [cytosol] + L-Proline [cytosol] | several | - | k141_15_40 or k141_45_56 or k141_56_75 | -
Na+/Proline-L symporter | Sodium [extracellular space] + L-Proline [extracellular space] => Sodium [cytosol] + L-Proline [cytosol] | several | - | k141_45_56 | -
Spermidine transport in via proton antiport | H+ [extracellular space] + Spermidine [cytosol] => H+ [cytosol] + Spermidine [extracellular space] | several | - | - | -
Sucrose transport in via proton symport | H+ [extracellular space] + Sucrose [extracellular space] => H+ [cytosol] + Sucrose [cytosol] | several | - | k141_72_31 | -
Uracil transport via facilated diffusion | Uracil [extracellular space] <=> Uracil [cytosol] | several | - | k141_11_59 | -
Urea transport via facilitate diffusion | Urea [extracellular space] <=> Urea [cytosol] | several | - | k141_13_118 | -
D xylose reversible transport | D-Xylose [extracellular space] <=> D-Xylose [cytosol] | several | - | k141_9_15 | -
Ornithine transport via diffusion | Ornithine [extracellular space] <=> Ornithine [cytosol] | several | - | k141_40_53 or k141_54_172 | -
Putrescine/ornithine antiporter | Ornithine [cytosol] + Putrescine [extracellular space] <=> Ornithine [extracellular space] + Putrescine [cytosol] | several | - | k141_40_53 | -
Orntithine reversible transport in via proton symport | H+ [extracellular space] + Ornithine [extracellular space] => H+ [cytosol] + Ornithine [cytosol] | several | - | k141_39_24 | -